ceramide and sphingolipid recycling and degradation (yeast) in Thalassiosira pseudonana
Subsystem of 16bestgem Thalassiosira pseudonana, a genome-scale metabolic model of Thalassiosira pseudonana. It holds 5 reactions and 16 genes.

reaction | equation | compartment | EC | gene rule | PMID
Palmitate:CoA ligase (AMP-forming) | palmitate + CoA + ATP => palmitoyl-CoA + diphosphate + AMP | cytosol | - | (THAPSDRAFT_29867) or (THAPSDRAFT_11953 and THAPSDRAFT_262242) or (THAPSDRAFT_24510) or (THAPSDRAFT_1880) or (THAPS_263105 and THAPSDRAFT_270334) or (THAPSDRAFT_25042 and THAPSDRAFT_25022) or (THAPSDRAFT_264051) or (THAPSDRAFT_13156) or (THAPSDRAFT_3785) or (THAPSDRAFT_262283) | -
sphingosine kinase | ATP + phytosphingosine => H+ + phytosphingosine (C18) 1-phosphate + ADP | cytosol | - | (THAPSDRAFT_4713) or (THAPSDRAFT_21109) | -
RXN-13729 | phytosphingosine (C18) 1-phosphate => (R)-2-hydroxyhexadecanal + O-phosphoethanolamine | cytosol | - | THAPSDRAFT_29322 | -
sphingosine kinase | sphinganine + ATP => H+ + sphinganine 1-phosphate + ADP | cytosol | - | (THAPSDRAFT_21109) or (THAPSDRAFT_4713) | -
Sphinganine-1-phosphate pamlmitaldehyde-lyase | sphinganine 1-phosphate => hexadecanal + O-phosphoethanolamine | cytosol | - | THAPSDRAFT_29322 | -